BF (cumbof/muODE): PWY-8254
Organism: an organism or community that the file does not name
4 reactions and 1 gene.

- NAD + Cholate => H+ + NADH + 3alpha,12alpha-Dihydroxy-7-oxo-5beta-cholanate in the cytosol. 3alpha,7alpha,12alpha-Trihydroxy-5beta-cholanate:NAD+ 7-oxidoreductase (EC 1.1.1.159), encoded by CR626927_1_3258.
- NAD + Chenodiol => H+ + NADH + (3alpha,5beta)-3-hydroxy-7-oxocholan-24-oate in the cytosol. chenodeoxycholate dehydrogenase chenodeoxycholate dehydrogenase (EC 1.1.1.159), encoded by CR626927_1_3258.
- NAD [cytosol] + Cholate [extracellular space] => H+ [cytosol] + NADH [cytosol] + 3alpha,12alpha-Dihydroxy-7-oxo-5beta-cholanate [extracellular space]. 7-alpha hydroxysteroid dehydrogenase, NAD+ dependent, cholate specific (EC 1.1.1.159), encoded by CR626927_1_3258.
- NAD [cytosol] + Chenodiol [extracellular space] => H+ [cytosol] + NADH [cytosol] + (3alpha,5beta)-3-hydroxy-7-oxocholan-24-oate [extracellular space]. 7-alpha hydroxysteroid dehydrogenase, NAD+ dependent (EC 1.1.1.159), encoded by CR626927_1_3258.